Degradation of aromatic compounds - Moritella sp. 24
KEGG pathway mori01220
Organism: Moritella sp. 24 (Prokaryotes > Bacteria > other Gammaproteobacteria > Alteromonadales)
The steps and any description are KEGG's general ones. This genome's genes are matched to them by orthology.
Only part of this genome's gene assignments is listed here.
Class: Pathway map

Reactions:
  Acetaldehyde => Acetyl-CoA. Acetaldehyde + CoA + NAD+ <=> Acetyl-CoA + NADH + H+ (R00228, EC 1.2.1.10). Catalysed by acetaldehyde dehydrogenase / alcohol dehydrogenase: adhE (HWV00_14455).
  1-Hydroxymethylnaphthalene => 1-Naphthaldehyde. 1-Hydroxymethylnaphthalene + NAD+ <=> 1-Naphthaldehyde + NADH + H+ (R06917, EC 1.1.1.1). Catalysed by acetaldehyde dehydrogenase / alcohol dehydrogenase: adhE.
  (2-Naphthyl)methanol => 2-Naphthaldehyde. (2-Naphthyl)methanol + NAD+ <=> 2-Naphthaldehyde + NADH + H+ (R06927, EC 1.1.1.1). Catalysed by acetaldehyde dehydrogenase / alcohol dehydrogenase: adhE.
